One subsystem of TBepi4208_SEED_model (joshamilton/Hamilton_acI_2017), a genome-scale metabolic model of an organism or community that the file does not name: 3 reactions and 4 genes.
The model file names no subsystems; reactions are grouped by the subsystem or pathway that their identifiers have in BiGG, VMH, KEGG or MetaCyc, so a group may be only a fragment of its pathway.

reaction | equation | compartment | EC | gene rule | PMID
D-Fructose 1-phosphate D-glyceraldehyde-3-phosphate-lyase | D-fructose-1-phosphate ⇌ D-Glyceraldehyde + Glycerone-phosphate | cytosol_0 | 4.1.2.13 | TBepi4208_CDS_1388 | -
L-Rhamnulose-1-phosphate lactaldehyde-lyase | L-Rhamnulose 1-phosphate ⇌ L-Lactaldehyde + Glycerone-phosphate | cytosol_0 | 4.1.2.19 | TBepi4208_CDS_1683 and TBepi4208_CDS_1683 | -
D-Mannose 6-phosphate 1,6-phosphomutase | D-mannose-6-phosphate ⇌ D-Mannose1-phosphate | cytosol_0 | 5.4.2.8 | TBepi4208_CDS_1793 or TBepi4208_CDS_1385 | -

Subsystem: Fructose and mannose metabolism